A KEGG organism pathway
Organism: Pseudomonas sp. VLB120 (Prokaryotes > Bacteria > other Gammaproteobacteria > Pseudomonas)
Derived from the reference map by orthology, which does not show that the pathway is active here.

Reaction sequence 1:
Step 1: Oxaloacetate + Propanoyl-CoA <=> 2-Methylcitrate. 2-Methylcitrate + CoA <=> Propanoyl-CoA + Oxaloacetate + H2O (R00931, EC 2.3.3.5). Catalysed by 2-methylcitrate synthase: PVLB_08385.
Step 2: 2-Methylcitrate => 2-Methyl-trans-aconitate. 2-Methylcitrate <=> 2-Methyl-trans-aconitate + H2O (R11263, EC 4.2.1.117). Catalysed by 2-methylcitrate dehydratase (2-methyl-trans-aconitate forming): PVLB_08390.
Step 3: 2-Methyl-trans-aconitate <=> (Z)-But-2-ene-1,2,3-tricarboxylate (R11264, EC 5.3.3.-). Catalysed by 2-methylaconitate isomerase: PVLB_08395.
  Alternative to steps 2-3: 2-Methylcitrate => (Z)-But-2-ene-1,2,3-tricarboxylate. 2-Methylcitrate <=> (Z)-But-2-ene-1,2,3-tricarboxylate + H2O (R04424, EC 4.2.1.79). Catalysed by 2-methylcitrate dehydratase: prpD (PVLB_08400).
Step 4: (Z)-But-2-ene-1,2,3-tricarboxylate <=> (2S,3R)-3-Hydroxybutane-1,2,3-tricarboxylate. (2S,3R)-3-Hydroxybutane-1,2,3-tricarboxylate <=> (Z)-But-2-ene-1,2,3-tricarboxylate + H2O (R04425, EC 4.2.1.99). Catalysed by aconitate hydratase 2 / 2-methylisocitrate dehydratase: PVLB_08405.
Step 5: (2S,3R)-3-Hydroxybutane-1,2,3-tricarboxylate <=> Succinate. (2S,3R)-3-Hydroxybutane-1,2,3-tricarboxylate <=> Pyruvate + Succinate (R00409, EC 4.1.3.30). Catalysed by methylisocitrate lyase: prpB (PVLB_08380).
Step 6: Succinate => Fumarate. Quinone + Succinate <=> Hydroquinone + Fumarate (R02164, EC 1.3.5.1). Catalysed by succinate dehydrogenase flavoprotein subunit: sdhA (PVLB_16305); succinate dehydrogenase iron-sulfur subunit: sdhB (PVLB_16300); succinate dehydrogenase cytochrome b subunit: PVLB_16315; succinate dehydrogenase membrane anchor subunit: PVLB_16310.
Step 7: Fumarate => (S)-Malate. (S)-Malate <=> Fumarate + H2O (R01082, EC 4.2.1.2). Catalysed by fumarate hydratase, class I: PVLB_04810; fumarate hydratase, class II: PVLB_06440, fumC (PVLB_20385).
Step 8: (S)-Malate => Oxaloacetate. (S)-Malate + NAD+ <=> Oxaloacetate + NADH + H+ (R00342, EC 1.1.1.37). Catalysed by malate dehydrogenase: PVLB_10715. Alternatively: (S)-Malate + Quinone <=> Oxaloacetate + Hydroquinone (R00361, EC 1.1.5.4). Catalysed by malate dehydrogenase (quinone): PVLB_07810, PVLB_18530, PVLB_21325.

Further reactions:
  Propanoyl-CoA <=> Propenoyl-CoA. Electron-transferring flavoprotein + Propanoyl-CoA <=> Reduced electron-transferring flavoprotein + Propenoyl-CoA (R04432, EC 1.3.8.1). Catalysed by butyryl-CoA dehydrogenase: PVLB_08680.
  Propenoyl-CoA <=> 3-Hydroxypropionyl-CoA. 3-Hydroxypropionyl-CoA <=> Propenoyl-CoA + H2O (R03045, EC 4.2.1.17). Catalysed by enoyl-CoA hydratase: PVLB_26517, PVLB_12595, PVLB_08685; 3-hydroxyacyl-CoA dehydrogenase / enoyl-CoA hydratase / 3-hydroxybutyryl-CoA epimerase / enoyl-CoA isomerase: fadB (PVLB_07890).
  3-Oxopropanoate => Acetyl-CoA. 3-Oxopropanoate + CoA + NAD+ <=> Acetyl-CoA + CO2 + NADH + H+ (R00705, EC 1.2.1.18, 1.2.1.27). Catalysed by malonate-semialdehyde dehydrogenase (acetylating) / methylmalonate-semialdehyde dehydrogenase: PVLB_03765, PVLB_22030.
  3-Oxopropanoate => Acetyl-CoA. 3-Oxopropanoate + CoA + NADP+ <=> Acetyl-CoA + CO2 + NADPH + H+ (R00706, EC 1.2.1.18). Catalysed by malonate-semialdehyde dehydrogenase (acetylating) / methylmalonate-semialdehyde dehydrogenase: PVLB_03765, PVLB_22030.
  Propanoyl-CoA <=> Propionyladenylate. Propionyladenylate + CoA <=> AMP + Propanoyl-CoA (R00926, EC 6.2.1.1, 6.2.1.17). Catalysed by acetyl-CoA synthetase: PVLB_03575, PVLB_08665, PVLB_17580; propionyl-CoA synthetase: PVLB_08455.
  Propionyladenylate <=> Propanoate. ATP + Propanoate <=> Diphosphate + Propionyladenylate (R01354, EC 6.2.1.1, 6.2.1.17). Catalysed by acetyl-CoA synthetase: PVLB_03575, PVLB_08665, PVLB_17580; propionyl-CoA synthetase: PVLB_08455.
  Propanoyl phosphate <=> Propanoyl-CoA. Propanoyl-CoA + Orthophosphate <=> Propanoyl phosphate + CoA (R00921, EC 2.3.1.8). Catalysed by phosphate acetyltransferase: PVLB_21230.
  Thiamin diphosphate + 2-Oxobutanoate => 2-(alpha-Hydroxypropyl)thiamine diphosphate. 2-Oxobutanoate + Thiamin diphosphate <=> 2-(alpha-Hydroxypropyl)thiamine diphosphate + CO2 (R10996, EC 1.2.4.4). Catalysed by 2-oxoisovalerate dehydrogenase E1 component subunit alpha: PVLB_17450; 2-oxoisovalerate dehydrogenase E1 component subunit beta: PVLB_17455.
  2-(alpha-Hydroxypropyl)thiamine diphosphate + Enzyme N6-(lipoyl)lysine <=> Enzyme N6-(S-propyldihydrolipoyl)lysine + Thiamin diphosphate (R10997, EC 1.2.4.4). Catalysed by 2-oxoisovalerate dehydrogenase E1 component subunit alpha: PVLB_17450; 2-oxoisovalerate dehydrogenase E1 component subunit beta: PVLB_17455.
  Enzyme N6-(S-propyldihydrolipoyl)lysine => Enzyme N6-(dihydrolipoyl)lysine + Propanoyl-CoA. Propanoyl-CoA + Enzyme N6-(dihydrolipoyl)lysine <=> CoA + Enzyme N6-(S-propyldihydrolipoyl)lysine (R10998, EC 2.3.1.168). Catalysed by 2-oxoisovalerate dehydrogenase E2 component (dihydrolipoyl transacylase): PVLB_17460.
  Enzyme N6-(dihydrolipoyl)lysine => Enzyme N6-(lipoyl)lysine. Enzyme N6-(dihydrolipoyl)lysine + NAD+ <=> Enzyme N6-(lipoyl)lysine + NADH + H+ (R07618, EC 1.8.1.4). Catalysed by dihydrolipoyl dehydrogenase: PVLB_16285, PVLB_25430, PVLB_17465.
  Propenoyl-CoA => Propanoyl-CoA. Propanoyl-CoA + NADP+ <=> Propenoyl-CoA + NADPH + H+ (R00919, EC 1.3.1.-). Catalysed by acrylyl-CoA reductase (NADPH): PVLB_16075.
  3-Oxopropanoate <=> beta-Alanine. L-Alanine + 3-Oxopropanoate <=> Pyruvate + beta-Alanine (R00907, EC 2.6.1.18). Catalysed by beta-alanine--pyruvate transaminase: PVLB_22035.
  Acetyl-CoA => Malonyl-CoA. ATP + Acetyl-CoA + HCO3- <=> ADP + Orthophosphate + Malonyl-CoA (R00742, EC 6.4.1.2). Catalysed by acetyl-CoA carboxylase, biotin carboxylase subunit: PVLB_22230; acetyl-CoA carboxylase carboxyl transferase subunit alpha: PVLB_19405; acetyl-CoA carboxylase carboxyl transferase subunit beta: PVLB_07365; acetyl-CoA carboxylase biotin carboxyl carrier protein: PVLB_22225.
  (S)-Methylmalonate semialdehyde => Propanoyl-CoA. (S)-Methylmalonate semialdehyde + CoA + NAD+ <=> Propanoyl-CoA + CO2 + NADH + H+ (R00935, EC 1.2.1.27). Catalysed by malonate-semialdehyde dehydrogenase (acetylating) / methylmalonate-semialdehyde dehydrogenase: PVLB_03765, PVLB_22030.
  Succinate <=> Succinyl-CoA. ATP + Succinate + CoA <=> ADP + Orthophosphate + Succinyl-CoA (R00405, EC 6.2.1.5). Catalysed by succinyl-CoA synthetase alpha subunit: PVLB_16275; succinyl-CoA synthetase beta subunit: sucC (PVLB_16280).

Compounds on the reference map, across all species:
Acetyl-CoA; Succinate; Thiamin diphosphate; Malonyl-CoA; Succinyl-CoA; beta-Alanine; Propanoyl-CoA; 2-Oxobutanoate; Glycerone phosphate; Propanoate; (S)-Lactate; 3-Oxopropanoate; (S)-Lactaldehyde; Propanal; Acrylic acid; Methylglyoxal; Propane-1,2-diol; (S)-Methylmalonyl-CoA; Propynoate; Lactoyl-CoA; Propenoyl-CoA; 3-Hydroxypropanoate; (R)-Methylmalonyl-CoA; Methylmalonate; 2-Methylcitrate; beta-Alanyl-CoA; Propanoyl phosphate; (Z)-But-2-ene-1,2,3-tricarboxylate; (2S,3R)-3-Hydroxybutane-1,2,3-tricarboxylate; Hydroxyacetone; 3-Hydroxypropionyl-CoA; Propane-1-ol; Propionyladenylate; 2-Hydroxybutanoic acid; 3-Oxopropionyl-CoA; (S)-Methylmalonate semialdehyde; Enzyme N6-(lipoyl)lysine; Enzyme N6-(dihydrolipoyl)lysine; 2-(alpha-Hydroxypropyl)thiamine diphosphate; Enzyme N6-(S-propyldihydrolipoyl)lysine; 2-Methyl-trans-aconitate

The pathway described above: Propanoate metabolism - Pseudomonas sp. VLB120
KEGG pathway psv00640
Class: Metabolism > Carbohydrate metabolism

Modules complete in this genome:
  Methylcitrate cycle (M00982)

Related pathways:
  Glycolysis / Gluconeogenesis; Citrate cycle (TCA cycle); Glycine, serine and threonine metabolism; Cysteine and methionine metabolism; Valine, leucine and isoleucine degradation; beta-Alanine metabolism; Pyruvate metabolism; C5-Branched dibasic acid metabolism; Pantothenate and CoA biosynthesis
